One subsystem of GCA_013009555.1 (dienerlab/2026_strain_course), a genome-scale metabolic model of an organism or community that the file does not name: 77 reactions and 21 genes.

1. ATP:D-glucose 6-phosphotransferase, EC 2.7.1.1, 2.7.1.2
   D-Glucose + ATP -> H+ + ADP + D-glucose-6-phosphate  (cytosol)
   Genes: CP046176_1_3440

2. D-glucose-6-phosphate aldose-ketose-isomerase, EC 5.3.1.9
   D-glucose-6-phosphate <-> D-fructose-6-phosphate  (cytosol)
   Genes: CP046176_1_3127 or CP046176_1_4494 or CP046176_1_523

3. ATP:D-fructose-6-phosphate 1-phosphotransferase, EC 2.7.1.11
   ATP + D-fructose-6-phosphate -> H+ + ADP + D-fructose-1,6-bisphosphate  (cytosol)
   Genes: CP046176_1_1415 or CP046176_1_4340 or CP046176_1_670 or CP046176_1_708

4. D-fructose-1,6-bisphosphate D-glyceraldehyde-3-phosphate-lyase (glycerone-phosphate-forming), EC 4.1.2.13
   D-fructose-1,6-bisphosphate <-> Glycerone-phosphate + Glyceraldehyde3-phosphate  (cytosol)
   Genes: CP046176_1_1411 or CP046176_1_425 or CP046176_1_619

5. D-glyceraldehyde-3-phosphate aldose-ketose-isomerase, EC 5.3.1.1
   Glyceraldehyde3-phosphate <-> Glycerone-phosphate  (cytosol)
   Genes: CP046176_1_3697

6. Sedoheptulose 1,7-bisphosphate D-glyceraldehyde-3-phosphate-lyase, EC 4.1.2.13
   Sedoheptulose 1,7-bisphosphate <-> Glycerone-phosphate + D-Erythrose4-phosphate  (cytosol)
   Genes: CP046176_1_1411 or CP046176_1_425 or CP046176_1_619

7. D-Fructose 1-phosphate D-glyceraldehyde-3-phosphate-lyase, EC 4.1.2.13
   D-fructose-1-phosphate <-> Glycerone-phosphate + D-Glyceraldehyde  (cytosol)
   Genes: CP046176_1_1411 or CP046176_1_425 or CP046176_1_619

8. beta-D-fructose-1,6-bisphosphate D-glyceraldehyde-3-phosphate-lyase (glycerone-phosphate-forming), EC 4.1.2.13
   1,6-di-O-phosphonato-beta-D-fructofuranose <-> Glycerone-phosphate + Glyceraldehyde3-phosphate  (cytosol)
   Genes: CP046176_1_1411 or CP046176_1_425 or CP046176_1_619

9. D-Glyceraldehyde-3-phosphate:NAD+ oxidoreductase(phosphorylating), EC 1.2.1.12
   Phosphate + NAD + Glyceraldehyde3-phosphate <-> H+ + NADH + 1,3-Bisphospho-D-glycerate  (cytosol)
   Genes: CP046176_1_2550

10. ATP:3-phospho-D-glycerate 1-phosphotransferase, EC 2.7.2.3
   ATP + 3-Phosphoglycerate <-> ADP + 1,3-Bisphospho-D-glycerate  (cytosol)
   Genes: CP046176_1_863

11. 3-phospho-D-glycerate 1,2-phosphomutase, EC 5.4.2.11
   H+ + 1,3-Bisphospho-D-glycerate -> DPG  (cytosol)
   Genes: CP046176_1_1412 or CP046176_1_620

12. 2,3-bisphospho-D-glycerate 2-phosphohydrolase, EC 5.4.2.11
   H2O + DPG -> 2 H+ + Phosphate + 3-Phosphoglycerate  (cytosol)
   Genes: CP046176_1_1412 or CP046176_1_620

13. 2-Phospho-D-glycerate 2,3-phosphomutase, EC 5.4.2.12
   2-Phospho-D-glycerate <-> 3-Phosphoglycerate  (cytosol)
   Genes: CP046176_1_1412 or CP046176_1_195 or CP046176_1_620 or CP046176_1_789

14. CTP:D-fructose-6-phosphate 1-phosphotransferase, EC 2.7.1.11
   CTP + D-fructose-6-phosphate -> H+ + CDP + D-fructose-1,6-bisphosphate  (cytosol)
   Genes: CP046176_1_1415 or CP046176_1_4340 or CP046176_1_670 or CP046176_1_708

15. CTP:pyruvate 2-O-phosphotransferase, EC 2.7.1.40
   H+ + Phosphoenolpyruvate + CDP -> Pyruvate + CTP  (cytosol)
   Genes: CP046176_1_4136

16. CTP:Sedoheptulose 7-phosphate 1-phosphotransferase, EC 2.7.1.11
   CTP + Sedoheptulose7-phosphate -> H+ + CDP + Sedoheptulose 1,7-bisphosphate  (cytosol)
   Genes: CP046176_1_1415 or CP046176_1_4340 or CP046176_1_670 or CP046176_1_708

17. CTP:D-Tagatose 6-phosphate 1-phosphotransferase, EC 2.7.1.11
   CTP + D-Tagatose 6-phosphate -> H+ + CDP + D-Tagatose 1,6-biphosphate  (cytosol)
   Genes: CP046176_1_1415 or CP046176_1_4340 or CP046176_1_670 or CP046176_1_708

18. CTP:D-fructose-6-phosphate 1-phosphotransferase, EC 2.7.1.11
   CTP + 6-O-phosphonato-beta-D-fructofuranose -> H+ + CDP + 1,6-di-O-phosphonato-beta-D-fructofuranose  (cytosol)
   Genes: CP046176_1_1415 or CP046176_1_4340 or CP046176_1_670 or CP046176_1_708

19. UTP:D-fructose-6-phosphate 1-phosphotransferase, EC 2.7.1.11
   UTP + D-fructose-6-phosphate -> H+ + UDP + D-fructose-1,6-bisphosphate  (cytosol)
   Genes: CP046176_1_1415 or CP046176_1_4340 or CP046176_1_670 or CP046176_1_708

20. ITP:D-fructose-6-phosphate 1-phosphotransferase, EC 2.7.1.11
   ITP + D-fructose-6-phosphate -> H+ + IDP + D-fructose-1,6-bisphosphate  (cytosol)
   Genes: CP046176_1_1415 or CP046176_1_4340 or CP046176_1_670 or CP046176_1_708

21. ITP:pyruvate 2-O-phosphotransferase, EC 2.7.1.40
   H+ + Phosphoenolpyruvate + IDP -> Pyruvate + ITP  (cytosol)
   Genes: CP046176_1_4136

22. ITP:D-glucose 6-phosphotransferase, EC 2.7.1.1, 2.7.1.2
   D-Glucose + ITP -> H+ + D-glucose-6-phosphate + IDP  (cytosol)
   Genes: CP046176_1_3440

23. alpha-D-Glucose 6-phosphate ketol-isomerase, EC 5.3.1.9
   D-glucose-6-phosphate <-> beta-D-Glucose 6-phosphate  (cytosol)
   Genes: CP046176_1_3127 or CP046176_1_4494 or CP046176_1_523

24. beta-D-Glucose 6-phosphate ketol-isomerase, EC 5.3.1.9
   beta-D-Glucose 6-phosphate <-> D-fructose-6-phosphate  (cytosol)
   Genes: CP046176_1_3127 or CP046176_1_4494 or CP046176_1_523

25. ITP:D-fructose 6-phosphotransferase, EC 2.7.1.1, 2.7.1.2
   D-Fructose + ITP -> H+ + IDP + D-fructose-6-phosphate  (cytosol)
   Genes: CP046176_1_3440

26. ITP:D-mannose 6-phosphotransferase, EC 2.7.1.1, 2.7.1.2
   ITP + D-Mannose -> H+ + IDP + D-mannose-6-phosphate  (cytosol)
   Genes: CP046176_1_3440

27. ITP:Sedoheptulose 7-phosphate 1-phosphotransferase, EC 2.7.1.11
   ITP + Sedoheptulose7-phosphate -> H+ + IDP + Sedoheptulose 1,7-bisphosphate  (cytosol)
   Genes: CP046176_1_1415 or CP046176_1_4340 or CP046176_1_670 or CP046176_1_708

28. ITP:D-glucosamine 6-phosphotransferase, EC 2.7.1.1, 2.7.1.2
   ITP + GLUM -> H+ + IDP + D-Glucosamine phosphate  (cytosol)
   Genes: CP046176_1_3440

29. ITP:D-hexose 6-phosphotransferase, EC 2.7.1.1, 2.7.1.2
   ITP + D-Hexose -> IDP + D-Hexose 6-phosphate  (cytosol)
   Genes: CP046176_1_3440

30. ITP:D-hexose 6-phosphotransferase, EC 2.7.1.1, 2.7.1.2
   ITP + Sorbitol -> H+ + IDP + Sorbitol 6-phosphate  (cytosol)
   Genes: CP046176_1_3440

31. ITP:D-Tagatose 6-phosphate 1-phosphotransferase, EC 2.7.1.11
   ITP + D-Tagatose 6-phosphate -> H+ + IDP + D-Tagatose 1,6-biphosphate  (cytosol)
   Genes: CP046176_1_1415 or CP046176_1_4340 or CP046176_1_670 or CP046176_1_708

32. ITP:D-glucose 6-phosphotransferase, EC 2.7.1.1, 2.7.1.2
   ITP + ALPHA-D-GLUCOSE -> H+ + IDP + 6-O-phosphonato-alpha-D-glucopyranose  (cytosol)
   Genes: CP046176_1_3440

33. alpha-D-Glucose 6-phosphate ketol-isomerase, EC 5.3.1.9
   6-O-phosphonato-alpha-D-glucopyranose <-> 6-O-phosphonato-beta-D-fructofuranose  (cytosol)
   Genes: CP046176_1_3127 or CP046176_1_4494 or CP046176_1_523

34. UTP:D-fructose-6-phosphate 1-phosphotransferase, EC 2.7.1.11
   UTP + 6-O-phosphonato-beta-D-fructofuranose -> H+ + UDP + 1,6-di-O-phosphonato-beta-D-fructofuranose  (cytosol)
   Genes: CP046176_1_1415 or CP046176_1_4340 or CP046176_1_670 or CP046176_1_708

35. ITP:D-fructose-6-phosphate 1-phosphotransferase, EC 2.7.1.11
   ITP + 6-O-phosphonato-beta-D-fructofuranose -> H+ + IDP + 1,6-di-O-phosphonato-beta-D-fructofuranose  (cytosol)
   Genes: CP046176_1_1415 or CP046176_1_4340 or CP046176_1_670 or CP046176_1_708

36. ATP:D-fructose-6-phosphate 1-phosphotransferase, EC 2.7.1.11
   ATP + 6-O-phosphonato-beta-D-fructofuranose -> H+ + ADP + 1,6-di-O-phosphonato-beta-D-fructofuranose  (cytosol)
   Genes: CP046176_1_1415 or CP046176_1_4340 or CP046176_1_670 or CP046176_1_708

37. ITP:D-glucose 6-phosphotransferase, EC 2.7.1.1, 2.7.1.2
   beta-D-Glucose + ITP -> H+ + IDP + beta-D-Glucose 6-phosphate  (cytosol)
   Genes: CP046176_1_3440

38. ITP:D-fructose 6-phosphotransferase, EC 2.7.1.1, 2.7.1.2
   D-Fructose + ITP -> H+ + IDP + 6-O-phosphonato-beta-D-fructofuranose  (cytosol)
   Genes: CP046176_1_3440

39. ITP:D-mannose 6-phosphotransferase, EC 2.7.1.1, 2.7.1.2
   ITP + ALPHA-D-MANNOSE -> H+ + IDP + D-mannose-6-phosphate  (cytosol)
   Genes: CP046176_1_3440

40. ITP:D-mannose 6-phosphotransferase, EC 2.7.1.1, 2.7.1.2
   ITP + beta-D-Mannose -> H+ + IDP + D-mannose-6-phosphate  (cytosol)
   Genes: CP046176_1_3440

41. ITP:D-glucosamine 6-phosphotransferase, EC 2.7.1.1, 2.7.1.2
   ITP + beta-D-Glucosamine -> H+ + IDP + D-Glucosamine phosphate  (cytosol)
   Genes: CP046176_1_3440

42. 2-phospho-D-glycerate hydro-lyase (phosphoenolpyruvate-forming), EC 4.2.1.11
   2-Phospho-D-glycerate <-> H2O + Phosphoenolpyruvate  (cytosol)
   Genes: CP046176_1_1470 or CP046176_1_4093

43. ATP:pyruvate 2-O-phosphotransferase, EC 2.7.1.40
   H+ + ADP + Phosphoenolpyruvate -> Pyruvate + ATP  (cytosol)
   Genes: CP046176_1_4136

44. GTP:pyruvate 2-O-phosphotransferase, EC 2.7.1.40
   H+ + Phosphoenolpyruvate + GDP -> Pyruvate + GTP  (cytosol)
   Genes: CP046176_1_4136

45. UTP:pyruvate 2-O-phosphotransferase, EC 2.7.1.40
   H+ + UDP + Phosphoenolpyruvate -> Pyruvate + UTP  (cytosol)
   Genes: CP046176_1_4136

46. UTP:Sedoheptulose 7-phosphate 1-phosphotransferase, EC 2.7.1.11
   UTP + Sedoheptulose7-phosphate -> H+ + UDP + Sedoheptulose 1,7-bisphosphate  (cytosol)
   Genes: CP046176_1_1415 or CP046176_1_4340 or CP046176_1_670 or CP046176_1_708

47. UTP:D-Tagatose 6-phosphate 1-phosphotransferase, EC 2.7.1.11
   UTP + D-Tagatose 6-phosphate -> H+ + UDP + D-Tagatose 1,6-biphosphate  (cytosol)
   Genes: CP046176_1_1415 or CP046176_1_4340 or CP046176_1_670 or CP046176_1_708

48. dATP:pyruvate 2-O-phosphotransferase, EC 2.7.1.40
   H+ + Phosphoenolpyruvate + dADP -> Pyruvate + dATP  (cytosol)
   Genes: CP046176_1_4136

49. dATP:D-glucose 6-phosphotransferase, EC 2.7.1.1, 2.7.1.2
   D-Glucose + dATP -> H+ + D-glucose-6-phosphate + dADP  (cytosol)
   Genes: CP046176_1_3440

50. dATP:D-fructose 6-phosphotransferase, EC 2.7.1.1, 2.7.1.2
   D-Fructose + dATP -> H+ + D-fructose-6-phosphate + dADP  (cytosol)
   Genes: CP046176_1_3440

51. dATP:D-mannose 6-phosphotransferase, EC 2.7.1.1, 2.7.1.2
   dATP + D-Mannose -> H+ + D-mannose-6-phosphate + dADP  (cytosol)
   Genes: CP046176_1_3440

52. dATP:D-glucosamine 6-phosphotransferase, EC 2.7.1.1, 2.7.1.2
   dATP + GLUM -> H+ + D-Glucosamine phosphate + dADP  (cytosol)
   Genes: CP046176_1_3440

53. dATP:D-hexose 6-phosphotransferase, EC 2.7.1.1, 2.7.1.2
   dATP + D-Hexose -> dADP + D-Hexose 6-phosphate  (cytosol)
   Genes: CP046176_1_3440

54. dATP:D-hexose 6-phosphotransferase, EC 2.7.1.1, 2.7.1.2
   dATP + Sorbitol -> H+ + dADP + Sorbitol 6-phosphate  (cytosol)
   Genes: CP046176_1_3440

55. dATP:D-glucose 6-phosphotransferase, EC 2.7.1.1, 2.7.1.2
   dATP + ALPHA-D-GLUCOSE -> H+ + dADP + 6-O-phosphonato-alpha-D-glucopyranose  (cytosol)
   Genes: CP046176_1_3440

56. dATP:D-glucose 6-phosphotransferase, EC 2.7.1.1, 2.7.1.2
   beta-D-Glucose + dATP -> H+ + dADP + beta-D-Glucose 6-phosphate  (cytosol)
   Genes: CP046176_1_3440

57. dATP:D-fructose 6-phosphotransferase, EC 2.7.1.1, 2.7.1.2
   D-Fructose + dATP -> H+ + dADP + 6-O-phosphonato-beta-D-fructofuranose  (cytosol)
   Genes: CP046176_1_3440

58. dATP:D-mannose 6-phosphotransferase, EC 2.7.1.1, 2.7.1.2
   dATP + ALPHA-D-MANNOSE -> H+ + D-mannose-6-phosphate + dADP  (cytosol)
   Genes: CP046176_1_3440

59. dATP:D-mannose 6-phosphotransferase, EC 2.7.1.1, 2.7.1.2
   dATP + beta-D-Mannose -> H+ + D-mannose-6-phosphate + dADP  (cytosol)
   Genes: CP046176_1_3440

60. dATP:D-glucosamine 6-phosphotransferase, EC 2.7.1.1, 2.7.1.2
   dATP + beta-D-Glucosamine -> H+ + D-Glucosamine phosphate + dADP  (cytosol)
   Genes: CP046176_1_3440

61. dGTP:pyruvate 2-O-phosphotransferase, EC 2.7.1.40
   H+ + Phosphoenolpyruvate + dGDP -> Pyruvate + dGTP  (cytosol)
   Genes: CP046176_1_4136

62. NTP:pyruvate O2-phosphotransferase, EC 2.7.1.40
   H+ + Phosphoenolpyruvate + NDP -> Pyruvate + NTP  (cytosol)
   Genes: CP046176_1_4136

63. ATP:D-fructose 6-phosphotransferase, EC 2.7.1.1, 2.7.1.2
   ATP + D-Fructose -> H+ + ADP + D-fructose-6-phosphate  (cytosol)
   Genes: CP046176_1_3440

64. ATP:D-mannose 6-phosphotransferase, EC 2.7.1.1, 2.7.1.2
   ATP + D-Mannose -> H+ + ADP + D-mannose-6-phosphate  (cytosol)
   Genes: CP046176_1_3440

65. ATP:beta-D-glucose 6-phosphotransferase, EC 2.7.1.1, 2.7.1.2
   beta-D-Glucose + ATP -> H+ + ADP + beta-D-Glucose 6-phosphate  (cytosol)
   Genes: CP046176_1_3440

66. ATP:Sedoheptulose 7-phosphate 1-phosphotransferase, EC 2.7.1.11
   ATP + Sedoheptulose7-phosphate -> H+ + ADP + Sedoheptulose 1,7-bisphosphate  (cytosol)
   Genes: CP046176_1_1415 or CP046176_1_4340 or CP046176_1_670 or CP046176_1_708

67. ATP:D-glucosamine 6-phosphotransferase, EC 2.7.1.1, 2.7.1.2
   ATP + GLUM -> H+ + ADP + D-Glucosamine phosphate  (cytosol)
   Genes: CP046176_1_3440

68. ATP:D-hexose 6-phosphotransferase, EC 2.7.1.1, 2.7.1.2
   ATP + D-Hexose -> ADP + D-Hexose 6-phosphate  (cytosol)
   Genes: CP046176_1_3440

69. ATP:D-hexose 6-phosphotransferase, EC 2.7.1.1, 2.7.1.2
   ATP + Sorbitol -> H+ + ADP + Sorbitol 6-phosphate  (cytosol)
   Genes: CP046176_1_3440

70. ATP:D-tagatose-6-phosphate 1-phosphotransferase, EC 2.7.1.11
   ATP + D-Tagatose 6-phosphate -> H+ + ADP + D-Tagatose 1,6-biphosphate  (cytosol)
   Genes: CP046176_1_1415 or CP046176_1_4340 or CP046176_1_670 or CP046176_1_708

71. 3-Phospho-D-erythronate hydro-lyase, EC 4.2.1.11
   3-Phospho-D-erythronate <-> H2O + Phosphoenol-4-deoxy-3-tetrulosonate  (cytosol)
   Genes: CP046176_1_1470 or CP046176_1_4093

72. ATP:D-fructose 6-phosphotransferase, EC 2.7.1.1, 2.7.1.2
   ATP + D-Fructose -> H+ + ADP + 6-O-phosphonato-beta-D-fructofuranose  (cytosol)
   Genes: CP046176_1_3440

73. ATP:D-mannose 6-phosphotransferase, EC 2.7.1.1, 2.7.1.2
   ATP + ALPHA-D-MANNOSE -> H+ + ADP + D-mannose-6-phosphate  (cytosol)
   Genes: CP046176_1_3440

74. ATP:D-mannose 6-phosphotransferase, EC 2.7.1.1, 2.7.1.2
   ATP + beta-D-Mannose -> H+ + ADP + D-mannose-6-phosphate  (cytosol)
   Genes: CP046176_1_3440

75. ATP:alpha-D-glucose 6-phosphotransferase, EC 2.7.1.1, 2.7.1.2
   ATP + ALPHA-D-GLUCOSE -> H+ + ADP + 6-O-phosphonato-alpha-D-glucopyranose  (cytosol)
   Genes: CP046176_1_3440

76. ATP:D-glucosamine 6-phosphotransferase, EC 2.7.1.1, 2.7.1.2
   ATP + beta-D-Glucosamine -> H+ + ADP + D-Glucosamine phosphate  (cytosol)
   Genes: CP046176_1_3440

77. ATP:D-fructose 6-phosphotransferase, EC 2.7.1.1, 2.7.1.2
   ATP + FRUCTOSE -> H+ + ADP + 6-O-phosphonato-beta-D-fructofuranose  (cytosol)
   Genes: CP046176_1_3440

Genes: CP046176_1_4136, CP046176_1_3440, CP046176_1_1470, CP046176_1_4093, CP046176_1_1415, CP046176_1_4340, CP046176_1_670, CP046176_1_708, CP046176_1_3127, CP046176_1_4494, CP046176_1_523, CP046176_1_3697, CP046176_1_2550, CP046176_1_1411, CP046176_1_425, CP046176_1_619, CP046176_1_863, CP046176_1_1412, CP046176_1_620, CP046176_1_195, CP046176_1_789

Subsystem: glycolysis III (from glucose)